Pathway: Nucleotide metabolism - Xenia sp. Carnegie-2017 (soft corals)
KEGG pathway xen01232
Organism: Xenia sp. Carnegie-2017 (soft corals) (Eukaryotes > Animals > other Eumetazoa > Cnidarians)
The steps and any description are KEGG's general ones. This genome's genes are matched to them by orthology.
Only part of this genome's gene assignments is listed here.
Class: Pathway map

Deoxyribonucleotide biosynthesis, ADP/GDP/CDP/UDP => dATP/dGTP/dCTP/dUTP (module M00053, complete in this genome):
1. ADP => dADP. dADP + Thioredoxin disulfide + H2O <=> Thioredoxin + ADP (R02017, EC 1.17.4.1). Catalysed by ribonucleoside-diphosphate reductase subunit M1: 124445975; ribonucleoside-diphosphate reductase subunit M2: 124440785, 124443692.
2. dADP <=> dATP. ATP + dADP <=> ADP + dATP (R01137, EC 2.7.4.6). Catalysed by nucleoside-diphosphate kinase: 124437122, 124445866, 124446675, 124447386, 124450892, 124451598, 124451599; adenylate/nucleoside-diphosphate kinase: 124442482.
3. New starting compound: GDP => dGDP. dGDP + Thioredoxin disulfide + H2O <=> GDP + Thioredoxin (R02019, EC 1.17.4.1). Catalysed by ribonucleoside-diphosphate reductase subunit M1: 124445975; ribonucleoside-diphosphate reductase subunit M2: 124440785, 124443692.
4. dGDP <=> dGTP. ATP + dGDP <=> ADP + dGTP (R01857, EC 2.7.4.6). Catalysed by nucleoside-diphosphate kinase: 124437122, 124445866, 124446675, 124447386, 124450892, 124451598, 124451599; adenylate/nucleoside-diphosphate kinase: 124442482.
5. New starting compound: CDP => dCDP. dCDP + Thioredoxin disulfide + H2O <=> Thioredoxin + CDP (R02024, EC 1.17.4.1). Catalysed by ribonucleoside-diphosphate reductase subunit M1: 124445975; ribonucleoside-diphosphate reductase subunit M2: 124440785, 124443692.
6. dCDP <=> dCTP. ATP + dCDP <=> ADP + dCTP (R02326, EC 2.7.4.6). Catalysed by nucleoside-diphosphate kinase: 124437122, 124445866, 124446675, 124447386, 124450892, 124451598, 124451599; adenylate/nucleoside-diphosphate kinase: 124442482.
7. New starting compound: UDP <=> dUDP. dUDP + Thioredoxin disulfide + H2O <=> Thioredoxin + UDP (R02018, EC 1.17.4.1). Catalysed by ribonucleoside-diphosphate reductase subunit M1: 124445975; ribonucleoside-diphosphate reductase subunit M2: 124440785, 124443692.
8. dUDP <=> dUTP. ATP + dUDP <=> ADP + dUTP (R02331, EC 2.7.4.6). Catalysed by nucleoside-diphosphate kinase: 124437122, 124445866, 124446675, 124447386, 124450892, 124451598, 124451599; adenylate/nucleoside-diphosphate kinase: 124442482.

Adenine ribonucleotide degradation, AMP => Urate (module M00958, complete in this genome):
1. AMP => IMP. AMP + H2O <=> IMP + Ammonia (R00181, EC 3.5.4.6). Catalysed by AMP deaminase: 124445763.
2. IMP => Inosine. IMP + H2O <=> Inosine + Orthophosphate (R01126, EC 3.1.3.5). Catalysed by 5'-nucleotidase: 124436868, 124443983; 5'-nucleotidase: 124441799.
3. From the substrate of step 1: AMP => Adenosine. AMP + H2O <=> Adenosine + Orthophosphate (R00183, EC 3.1.3.5). Catalysed by 5'-nucleotidase: 124436868, 124443983; 5'-nucleotidase: 124441799.
4. Adenosine => Inosine. Adenosine + H2O <=> Inosine + Ammonia (R01560, EC 3.5.4.4). Catalysed by adenosine deaminase: 124458859.
5. Inosine <=> Hypoxanthine. Inosine + Orthophosphate <=> Hypoxanthine + alpha-D-Ribose 1-phosphate (R01863, EC 2.4.2.1). Catalysed by purine-nucleoside phosphorylase: 124435814.
6. Hypoxanthine => Xanthine. Hypoxanthine + NAD+ + H2O <=> Xanthine + NADH + H+ (R01768, EC 1.17.1.4). Catalysed by xanthine dehydrogenase/oxidase: 124443144. Alternatively: Hypoxanthine + Oxygen + H2O <=> Xanthine + Hydrogen peroxide (R01769, EC 1.17.3.2). Catalysed by xanthine dehydrogenase/oxidase: 124443144.
7. Xanthine => Urate. Xanthine + NAD+ + H2O <=> Urate + NADH + H+ (R02103, EC 1.17.1.4). Catalysed by xanthine dehydrogenase/oxidase: 124443144. Alternatively: Xanthine + H2O + Oxygen <=> Urate + Hydrogen peroxide (R02107, EC 1.17.3.2). Catalysed by xanthine dehydrogenase/oxidase: 124443144.

Pyrimidine deoxyribonucleotide biosynthesis, UDP => dTTP (module M00938, complete in this genome):
1. UDP <=> dUDP. Reaction R02018 (124445975, 124440785, 124443692), as in step 7 of module M00053.
2. dUDP <=> dUTP. Reaction R02331 (124437122, 124445866, 124446675, 124447386, 124450892, 124451598, 124451599, 124442482), as in step 8 of module M00053.
3. dUTP => dUMP. dUTP + H2O <=> dUMP + Diphosphate (R02100, EC 3.6.1.23). Catalysed by dUTP diphosphatase: 124450823.
4. dUMP => dTMP. dUMP + 5,10-Methylenetetrahydrofolate <=> Dihydrofolate + dTMP (R02101, EC 2.1.1.45). Catalysed by thymidylate synthase: 124458580.
5. dTMP => dTDP. ATP + dTMP <=> ADP + dTDP (R02094, EC 2.7.4.9). Catalysed by dTMP kinase: 124446630.
6. dTDP <=> dTTP. ATP + dTDP <=> ADP + dTTP (R02093, EC 2.7.4.6). Catalysed by nucleoside-diphosphate kinase: 124437122, 124445866, 124446675, 124447386, 124450892, 124451598, 124451599; adenylate/nucleoside-diphosphate kinase: 124442482.

Adenine ribonucleotide biosynthesis, IMP => ADP,ATP (module M00049, complete in this genome):
1. IMP => N6-(1,2-Dicarboxyethyl)-AMP. GTP + IMP + L-Aspartate <=> GDP + Orthophosphate + N6-(1,2-Dicarboxyethyl)-AMP (R01135, EC 6.3.4.4). Catalysed by adenylosuccinate synthase: 124442418.
2. N6-(1,2-Dicarboxyethyl)-AMP => AMP. N6-(1,2-Dicarboxyethyl)-AMP <=> Fumarate + AMP (R01083, EC 4.3.2.2). Catalysed by adenylosuccinate lyase: 124447873.
3. AMP <=> ADP. ATP + AMP <=> 2 ADP (R00127, EC 2.7.4.3). Catalysed by adenylate kinase: 124438717, 124443414, 124448905; adenylate kinase: 124457146; adenylate/nucleoside-diphosphate kinase: 124442482. Alternatively: Nucleoside triphosphate + AMP <=> NDP + ADP (R00333, EC 2.7.4.10). Catalysed by nucleoside-triphosphate--adenylate kinase: 124437833.
4. ADP <=> ATP. ATP + NDP <=> ADP + Nucleoside triphosphate (R00331, EC 2.7.4.6). Catalysed by nucleoside-diphosphate kinase: 124437122, 124445866, 124446675, 124447386, 124450892, 124451598, 124451599; adenylate/nucleoside-diphosphate kinase: 124442482.

Guanine ribonucleotide biosynthesis, IMP => GDP,GTP (module M00050, complete in this genome):
1. IMP => Xanthosine 5'-phosphate. IMP + NAD+ + H2O <=> Xanthosine 5'-phosphate + NADH + H+ (R01130, EC 1.1.1.205). Catalysed by IMP dehydrogenase: 124445373.
2. Xanthosine 5'-phosphate => GMP. ATP + Xanthosine 5'-phosphate + Ammonia <=> AMP + Diphosphate + GMP (R01230, EC 6.3.5.2). Catalysed by GMP synthase (glutamine-hydrolysing): 124443928. Alternatively: ATP + Xanthosine 5'-phosphate + L-Glutamine + H2O <=> AMP + Diphosphate + GMP + L-Glutamate (R01231, EC 6.3.5.2). Catalysed by GMP synthase (glutamine-hydrolysing): 124443928.
3. GMP <=> GDP. ATP + GMP <=> ADP + GDP (R00332, EC 2.7.4.8). Catalysed by guanylate kinase: 124453211.
4. GDP <=> GTP. ATP + GDP <=> ADP + GTP (R00330, EC 2.7.4.6). Catalysed by nucleoside-diphosphate kinase: 124437122, 124445866, 124446675, 124447386, 124450892, 124451598, 124451599; adenylate/nucleoside-diphosphate kinase: 124442482.

Pyrimidine ribonucleotide biosynthesis, UMP => UDP/UTP,CDP/CTP (module M00052, partly present):
1. UMP <=> UDP. ATP + UMP <=> ADP + UDP (R00158, EC 2.7.4.14). Catalysed by UMP-CMP kinase: 124440263; UMP-CMP kinase 2, mitochondrial: 124440874.
2. UDP <=> UTP. ATP + UDP <=> ADP + UTP (R00156, EC 2.7.4.6). Catalysed by nucleoside-diphosphate kinase: 124437122, 124445866, 124446675, 124447386, 124450892, 124451598, 124451599; adenylate/nucleoside-diphosphate kinase: 124442482.
3. UTP => CTP. Reaction R00571 or R00573.
4. CTP <=> CDP. ATP + CDP <=> ADP + CTP (R00570, EC 2.7.4.6). Catalysed by nucleoside-diphosphate kinase: 124437122, 124445866, 124446675, 124447386, 124450892, 124451598, 124451599; adenylate/nucleoside-diphosphate kinase: 124442482.

Guanine ribonucleotide degradation, GMP => Urate (module M00959, partly present):
1. GMP => Guanosine. GMP + H2O <=> Guanosine + Orthophosphate (R01227, EC 3.1.3.5). Catalysed by 5'-nucleotidase: 124436868, 124443983; 5'-nucleotidase: 124441799.
2. Guanosine <=> Guanine. Guanosine + Orthophosphate <=> Guanine + alpha-D-Ribose 1-phosphate (R02147, EC 2.4.2.1). Catalysed by purine-nucleoside phosphorylase: 124435814.
3. Guanine => Xanthine. Reaction R01676.
4. Xanthine => Urate. Reaction R02103 (124443144), as in step 7 of module M00958. Alternatively: Reaction R02107 (124443144), as in step 7 of module M00958.

Further reactions:
ADP => AMP. ADP + H2O <=> AMP + Orthophosphate (R00122, EC 3.6.1.5). Catalysed by apyrase: 124444543.
Adenine <=> AMP. AMP + Diphosphate <=> Adenine + 5-Phospho-alpha-D-ribose 1-diphosphate (R00190, EC 2.4.2.7). Catalysed by adenine phosphoribosyltransferase: 124436765.
Hypoxanthine => IMP. IMP + Diphosphate <=> Hypoxanthine + 5-Phospho-alpha-D-ribose 1-diphosphate (R01132, EC 2.4.2.8). Catalysed by hypoxanthine phosphoribosyltransferase: 124440625.
GDP => GMP. GDP + H2O <=> GMP + Orthophosphate (R00328, EC 3.6.1.5, 3.6.1.6). Catalysed by apyrase: 124444543; ectonucleoside triphosphate diphosphohydrolase 5/6: 124452774; soluble calcium-activated nucleotidase 1: 124448475; ectonucleoside triphosphate diphosphohydrolase 4: 124444705.
GMP => IMP. IMP + Ammonia + NADP+ <=> GMP + NADPH + H+ (R01134, EC 1.7.1.7). Catalysed by GMP reductase: 124437851.
dGMP => Deoxyguanosine. dGMP + H2O <=> Deoxyguanosine + Orthophosphate (R01968, EC 3.1.3.5, 3.1.3.89). Catalysed by 5'-nucleotidase: 124436868, 124443983; 5'-deoxynucleotidase: 124452321; 5'-nucleotidase: 124441799.
Deoxyguanosine <=> Guanine. Deoxyguanosine + Orthophosphate <=> Guanine + 2-Deoxy-D-ribose 1-phosphate (R01969, EC 2.4.2.1). Catalysed by purine-nucleoside phosphorylase: 124435814.
Guanine => GMP. GMP + Diphosphate <=> Guanine + 5-Phospho-alpha-D-ribose 1-diphosphate (R01229, EC 2.4.2.8). Catalysed by hypoxanthine phosphoribosyltransferase: 124440625.
dGMP <=> dGDP. ATP + dGMP <=> ADP + dGDP (R02090, EC 2.7.4.8). Catalysed by guanylate kinase: 124453211.
CDP => CMP. CDP + H2O <=> CMP + Orthophosphate (R00514, EC 3.6.1.5). Catalysed by apyrase: 124444543.
UMP => Uridine. UMP + H2O <=> Uridine + Orthophosphate (R00963, EC 3.1.3.5). Catalysed by 5'-nucleotidase: 124436868, 124443983; 5'-nucleotidase: 124441799.
Uridine => UMP. ATP + Uridine <=> ADP + UMP (R00964, EC 2.7.1.48). Catalysed by uridine kinase: 124450318.
Uridine => UMP. GTP + Uridine <=> GDP + UMP (R00968, EC 2.7.1.48). Catalysed by uridine kinase: 124450318.
Uridine <=> Uracil. Uridine + Orthophosphate <=> Uracil + alpha-D-Ribose 1-phosphate (R01876, EC 2.4.2.3). Catalysed by uridine phosphorylase: 124440677.
CMP => Cytidine. CMP + H2O <=> Cytidine + Orthophosphate (R00511, EC 3.1.3.5, 3.1.3.91). Catalysed by 5'-nucleotidase: 124436868, 124443983; 5'-nucleotidase: 124441799; 7-methylguanosine nucleotidase: 124453148.
Cytidine => CMP. ATP + Cytidine <=> ADP + CMP (R00513, EC 2.7.1.48). Catalysed by uridine kinase: 124450318.
CMP <=> CDP. ATP + CMP <=> ADP + CDP (R00512, EC 2.7.4.14). Catalysed by UMP-CMP kinase: 124440263; UMP-CMP kinase 2, mitochondrial: 124440874.
Cytidine => CMP. GTP + Cytidine <=> GDP + CMP (R00517, EC 2.7.1.48). Catalysed by uridine kinase: 124450318.
Cytidine => Uridine. Cytidine + H2O <=> Uridine + Ammonia (R01878, EC 3.5.4.5). Catalysed by cytidine deaminase: 124446998.
dCMP => dUMP. dCMP + H2O <=> dUMP + Ammonia (R01663, EC 3.5.4.12). Catalysed by dCMP deaminase: 124445655.
dUMP => dUDP. ATP + dUMP <=> ADP + dUDP (R02098, EC 2.7.4.9). Catalysed by dTMP kinase: 124446630.
dUMP => Deoxyuridine. dUMP + H2O <=> Deoxyuridine + Orthophosphate (R02102, EC 3.1.3.5, 3.1.3.89). Catalysed by 5'-nucleotidase: 124436868, 124443983; 5'-deoxynucleotidase: 124452321; 5'-nucleotidase: 124441799.
Deoxyuridine => dUMP. ATP + Deoxyuridine <=> ADP + dUMP (R02099, EC 2.7.1.21). Catalysed by thymidine kinase: 124436964, 124447838.
dCMP => Deoxycytidine. dCMP + H2O <=> Deoxycytidine + Orthophosphate (R01664, EC 3.1.3.5, 3.1.3.89). Catalysed by 5'-nucleotidase: 124436868, 124443983; 5'-deoxynucleotidase: 124452321; 5'-nucleotidase: 124441799.
dCMP <=> dCDP. ATP + dCMP <=> ADP + dCDP (R01665, EC 2.7.4.14). Catalysed by UMP-CMP kinase: 124440263; UMP-CMP kinase 2, mitochondrial: 124440874.
Deoxycytidine => Deoxyuridine. Deoxycytidine + H2O <=> Deoxyuridine + Ammonia (R02485, EC 3.5.4.5). Catalysed by cytidine deaminase: 124446998.
dTMP => Thymidine. dTMP + H2O <=> Thymidine + Orthophosphate (R01569, EC 3.1.3.5, 3.1.3.89). Catalysed by 5'-nucleotidase: 124436868, 124443983; 5'-deoxynucleotidase: 124452321; 5'-nucleotidase: 124441799.
Thymidine => dTMP. ATP + Thymidine <=> ADP + dTMP (R01567, EC 2.7.1.21). Catalysed by thymidine kinase: 124436964, 124447838.
Thymidine <=> Thymine. Thymidine + Orthophosphate <=> Thymine + 2-Deoxy-D-ribose 1-phosphate (R01570, EC 2.4.2.4). Catalysed by thymidine phosphorylase: 124438954.
dTDP => dTMP. dTDP + H2O <=> dTMP + Orthophosphate (R02092, EC 3.6.1.5). Catalysed by apyrase: 124444543.
dTTP => dTDP. dTTP + H2O <=> dTDP + Orthophosphate (R02095, EC 3.6.1.5). Catalysed by apyrase: 124444543.
dTTP => dTMP. dTTP + H2O <=> dTMP + Diphosphate (R11323, EC 3.6.1.9). Catalysed by ectonucleotide pyrophosphatase/phosphodiesterase family member 1/3: 124439606.
Adenosine <=> AMP. ATP + Adenosine <=> ADP + AMP (R00185, EC 2.7.1.20). Catalysed by adenosine kinase: 124438443.
Adenosine <=> Adenine. Adenosine + Orthophosphate <=> Adenine + alpha-D-Ribose 1-phosphate (R01561, EC 2.4.2.1). Catalysed by purine-nucleoside phosphorylase: 124435814.
Xanthine => Xanthosine 5'-phosphate. Xanthosine 5'-phosphate + Diphosphate <=> Xanthine + 5-Phospho-alpha-D-ribose 1-diphosphate (R02142, EC 2.4.2.8). Catalysed by hypoxanthine phosphoribosyltransferase: 124440625.
Xanthosine 5'-phosphate => Xanthosine. Xanthosine 5'-phosphate + H2O <=> Xanthosine + Orthophosphate (R02719, EC 3.1.3.5). Catalysed by 5'-nucleotidase: 124436868, 124443983; 5'-nucleotidase: 124441799.
Xanthosine <=> Xanthine. Xanthosine + Orthophosphate <=> Xanthine + alpha-D-Ribose 1-phosphate (R02297, EC 2.4.2.1). Catalysed by purine-nucleoside phosphorylase: 124435814.
ATP => ADP. ATP + H2O <=> ADP + Orthophosphate (R00086, EC 3.6.1.5). Catalysed by apyrase: 124444543.
ATP => AMP. ATP + H2O <=> AMP + Diphosphate (R00087, EC 3.6.1.9). Catalysed by ectonucleotide pyrophosphatase/phosphodiesterase family member 1/3: 124439606.
GTP => GDP. GTP + H2O <=> GDP + Orthophosphate (R00335, EC 3.6.1.5). Catalysed by apyrase: 124444543.
GTP => GMP. GTP + H2O <=> GMP + Diphosphate (R00426, EC 3.6.1.9). Catalysed by ectonucleotide pyrophosphatase/phosphodiesterase family member 1/3: 124439606.
UTP => UDP. UTP + H2O <=> UDP + Orthophosphate (R00159, EC 3.6.1.5). Catalysed by apyrase: 124444543.
UTP => UMP. UTP + H2O <=> UMP + Diphosphate (R00662, EC 3.6.1.9). Catalysed by ectonucleotide pyrophosphatase/phosphodiesterase family member 1/3: 124439606.
CTP => CMP. CTP + H2O <=> CMP + Diphosphate (R00515, EC 3.6.1.9). Catalysed by ectonucleotide pyrophosphatase/phosphodiesterase family member 1/3: 124439606.
CTP => CDP. CTP + H2O <=> CDP + Orthophosphate (R00569, EC 3.6.1.5). Catalysed by apyrase: 124444543.
XTP => Xanthosine 5'-phosphate. XTP + H2O <=> Xanthosine 5'-phosphate + Diphosphate (R02720, EC 3.6.1.66). Catalysed by XTP/dITP diphosphohydrolase: 124439141.
dIDP <=> dITP. ATP + dIDP <=> ADP + dITP (R03530, EC 2.7.4.6). Catalysed by nucleoside-diphosphate kinase: 124437122, 124445866, 124446675, 124447386, 124450892, 124451598, 124451599; adenylate/nucleoside-diphosphate kinase: 124442482.
dITP => 2'-Deoxyinosine 5'-phosphate. dITP + H2O <=> 2'-Deoxyinosine 5'-phosphate + Diphosphate (R03531, EC 3.6.1.66). Catalysed by XTP/dITP diphosphohydrolase: 124439141.
2'-Deoxyinosine 5'-phosphate => Deoxyinosine. 2'-Deoxyinosine 5'-phosphate + H2O <=> Deoxyinosine + Orthophosphate (R12958, EC 3.1.3.5, 3.1.3.89). Catalysed by 5'-nucleotidase: 124436868, 124443983; 5'-deoxynucleotidase: 124452321; 5'-nucleotidase: 124441799.
Deoxyinosine <=> Hypoxanthine. Deoxyinosine + Orthophosphate <=> Hypoxanthine + 2-Deoxy-D-ribose 1-phosphate (R02748, EC 2.4.2.1). Catalysed by purine-nucleoside phosphorylase: 124435814.
dIDP => 2'-Deoxyinosine 5'-phosphate. dIDP + H2O <=> 2'-Deoxyinosine 5'-phosphate + Orthophosphate (R10235, EC 3.6.1.64). Catalysed by U8 snoRNA-decapping enzyme: 124447167.
ITP => IDP. ITP + H2O <=> IDP + Orthophosphate (R00719, EC 3.6.1.5). Catalysed by apyrase: 124444543.
IDP <=> ITP. ATP + IDP <=> ADP + ITP (R00722, EC 2.7.4.6). Catalysed by nucleoside-diphosphate kinase: 124437122, 124445866, 124446675, 124447386, 124450892, 124451598, 124451599; adenylate/nucleoside-diphosphate kinase: 124442482.
IDP => IMP. IDP + H2O <=> IMP + Orthophosphate (R00961, EC 3.6.1.5, 3.6.1.6, 3.6.1.64). Catalysed by apyrase: 124444543; ectonucleoside triphosphate diphosphohydrolase 5/6: 124452774; soluble calcium-activated nucleotidase 1: 124448475; ectonucleoside triphosphate diphosphohydrolase 4: 124444705; U8 snoRNA-decapping enzyme: 124447167.
dAMP <=> dADP. ATP + dAMP <=> ADP + dADP (R01547, EC 2.7.4.3). Catalysed by adenylate kinase: 124438717, 124443414, 124448905; adenylate kinase: 124457146; adenylate/nucleoside-diphosphate kinase: 124442482.
dAMP => Deoxyadenosine. dAMP + H2O <=> Deoxyadenosine + Orthophosphate (R02088, EC 3.1.3.5, 3.1.3.89). Catalysed by 5'-nucleotidase: 124436868, 124443983; 5'-deoxynucleotidase: 124452321; 5'-nucleotidase: 124441799.
Deoxyadenosine => Deoxyinosine. Deoxyadenosine + H2O <=> Deoxyinosine + Ammonia (R02556, EC 3.5.4.4). Catalysed by adenosine deaminase: 124458859.
Deoxyadenosine <=> Adenine. Deoxyadenosine + Orthophosphate <=> Adenine + 2-Deoxy-D-ribose 1-phosphate (R02557, EC 2.4.2.1). Catalysed by purine-nucleoside phosphorylase: 124435814.

Modules complete in this genome:
Adenine ribonucleotide biosynthesis, IMP => ADP,ATP (M00049)
Guanine ribonucleotide biosynthesis, IMP => GDP,GTP (M00050)
Deoxyribonucleotide biosynthesis, ADP/GDP/CDP/UDP => dATP/dGTP/dCTP/dUTP (M00053)
Pyrimidine deoxyribonucleotide biosynthesis, UDP => dTTP (M00938)
Adenine ribonucleotide degradation, AMP => Urate (M00958)
